Prostaglandin biosynthesis in Homo sapiens
Subsystem of blankName (saracardoso/Metabolic_Models), a genome-scale metabolic model of Homo sapiens. It holds 61 reactions and 39 genes.

1. MAR01305, EC 1.14.99.1
   arachidonate + 2 O2 -> prostaglandin G2  (endoplasmic reticulum)
   Genes: PTGS2 or PTGS1
   Evidence: PMID 4521806, 4776443 Closed in the default model.

2. MAR01307, EC 1.14.99.1
   2 H+ + prostaglandin G2 -> H2O + prostaglandin H2  (endoplasmic reticulum)
   Genes: PTGS2 or PTGS1
   Evidence: PMID 4514999 Closed in the default model.

3. MAR01308, EC 5.3.99.4
   prostaglandin H2 -> prostaglandin I2  (endoplasmic reticulum)
   Genes: PTGIS
   Evidence: PMID 15115769 Closed in the default model.

4. MAR01313, EC 5.3.99.5
   prostaglandin H2 -> thromboxane A2  (endoplasmic reticulum)
   Genes: TBXAS1
   Evidence: PMID 7925341, 11465543 Closed in the default model.

5. MAR01315
   H2O + thromboxane A2 -> thromboxane B2  (endoplasmic reticulum) Closed in the default model.

6. MAR01310
   6-oxo-prostaglandin F1alpha -> H2O + prostaglandin I2  (endoplasmic reticulum)
   Evidence: PMID 10534257 Closed in the default model.

7. NAD Dependent 11-Hydroxythromboxane B2 Dehydrogenase (MAR01317)
   11-dehydro-thromboxane B2 + H+ + NADH <-> NAD+ + thromboxane B2  (cytosol)

8. MAR01319
   6-oxo-prostaglandin E1 + H+ + NADH <-> 6-oxo-prostaglandin F1alpha + NAD+  (cytosol)

9. MAR01318
   6-oxo-prostaglandin F1alpha -> H2O + prostaglandin I2  (cytosol) Closed in the default model.

10. MAR01320
   6-oxo-prostaglandin F1alpha + 2 H+ + 2 NADH <-> H2O + 2 NAD+ + prostaglandin F1alpha  (cytosol)

11. MAR01321, EC 4.2.1.-
   H2O + prostaglandin A2 -> prostaglandin E2  (cytosol)
   Genes: RPP14 or SCARF2
   Evidence: PMID 10200320, 234423 Closed in the default model.

12. MAR01324
   H2O + prostaglandin B2 <-> prostaglandin E2  (cytosol)
   Evidence: PMID 11447235

13. MAR01341, EC 3.1.-.-
   H2O + prostaglandin-PGE2-glyceryl ester <-> glycerol + H+ + prostaglandin E2  (cytosol)
   Evidence: PMID 11447235

14. MAR01342, EC 3.1.-.-
   H2O + prostaglandin-PGE2-1-glyceryl ester <-> glycerol + H+ + prostaglandin E2  (cytosol)
   Evidence: PMID 11447235

15. MAR01343, EC 3.1.-.-
   H2O + prostaglandin-PGE2-3-glyceryl ester <-> glycerol + H+ + prostaglandin E2  (cytosol)
   Evidence: PMID 11447235

16. MAR01322, EC 5.3.-.-
   prostaglandin A2 -> prostaglandin C2  (cytosol)
   Evidence: PMID 234423 Closed in the default model.

17. MAR01323, EC 5.3.3.9
   prostaglandin B2 -> prostaglandin C2  (cytosol)
   Evidence: PMID 234423 Closed in the default model.

18. MAR01328
   15-keto-prostaglandin F2alpha + H+ + NADH <-> NAD+ + prostaglandin F2alpha  (cytosol)

19. MAR01325, EC 1.1.1.188
   NAD+ + prostaglandin F2alpha -> H+ + NADH + prostaglandin H2  (cytosol)
   Genes: AKR1C3 Closed in the default model.

20. MAR01312, EC 5.3.99.3
   prostaglandin H2 -> prostaglandin E2  (cytosol)
   Genes: PTGES3 or PTGES2 or PTGES
   Evidence: PMID 10922363 Closed in the default model.

21. MAR01330, EC 5.3.99.2
   prostaglandin H2 -> prostaglandin D2  (cytosol)
   Genes: PTGDS or HPGDS Closed in the default model.

22. MAR01329, EC 1.1.1.188
   H+ + NADPH + prostaglandin D2 -> NADP+ + prostaglandin F2alpha  (cytosol)
   Genes: AKR1C3 Closed in the default model.

23. MAR01326, EC 1.1.1.188
   NADP+ + prostaglandin F2alpha -> H+ + NADPH + prostaglandin H2  (cytosol)
   Genes: AKR1C3
   Evidence: PMID 12543809, 7948008 Closed in the default model.

24. MAR01327, EC 1.1.1.184, 1.1.1.189
   NADP+ + prostaglandin F2alpha -> H+ + NADPH + prostaglandin E2  (cytosol)
   Genes: DHRS4 or CBR1 or CBR3 or AKR1C3 Closed in the default model.

25. MAR01334
   15-deoxy-PGD2 + H2O <-> prostaglandin D2  (cytosol)
   Evidence: PMID 8521498, 11786541

26. MAR01336
   15-dehydro-prostaglandin D2 + H+ + NADPH <-> NADP+ + prostaglandin D2  (cytosol)

27. MAR01338
   15-deoxy-delta-12,14-PGD2 + H2O <-> prostaglandin D2  (cytosol)

28. MAR01383
   9-deoxy-delta12-PGD2 + H2O <-> 2 H+ + prostaglandin D2  (cytosol)
   Evidence: PMID 9755286

29. MAR01333
   H2O + prostaglandin J2 <-> prostaglandin D2  (endoplasmic reticulum)
   Evidence: PMID 9755286, 10200320, 10200320, 11786541, 8521498, 8521498, 11786541

30. MAR01335
   delta-12-prostaglandin J2 + H2O -> prostaglandin D2  (endoplasmic reticulum)
   Evidence: PMID 9755286 Closed in the default model.

31. MAR01337
   13,14-dihydro-15-keto-PGD2 <-> 15-dehydro-prostaglandin D2 + 2 H+  (cytosol)

32. MAR01339, EC 5.3.99.5
   12(S)-HHT + H+ + malonic-dialdehyde -> prostaglandin H2  (cytosol)
   Genes: TBXAS1
   Evidence: PMID 6812567, 6440597, 11097184, 6440597 Closed in the default model.

33. MAR01344, EC 1.1.1.141
   15-oxo-prostaglandin E2-glyceryl ester + H+ + NADPH <-> NADP+ + prostaglandin-PGE2-glyceryl ester  (cytosol)
   Genes: HPGD

34. MAR01345
   H2O + prostaglandin-PGB2-glyceryl ester <-> prostaglandin-PGE2-glyceryl ester  (cytosol)
   Evidence: PMID 11447235

35. MAR01347, EC 3.5.1.99
   2-arachidonoylglycerol + H2O -> arachidonate + glycerol + H+  (cytosol)
   Genes: FAAH
   Evidence: PMID 12023533, 11585048 Closed in the default model.

36. MAR01346, EC 3.5.1.99
   arachidonate + ethanolamine -> anandamide + H2O  (cytosol)
   Genes: FAAH
   Evidence: PMID 11585048, 12023533, 12060782, 11585048

37. MAR01364
   arachidonate + O2- -> 12-peroxy-(5Z,8Z,10E,14Z)-eicosatetraenoate + H+  (cytosol)
   Evidence: PMID 2123555 Closed in the default model.

38. MAR01365
   12-peroxy-(5Z,8Z,10E,14Z)-eicosatetraenoate + ascorbate + O2 -> 11,15-cyclo-12,14-cycloperoxy-8-hydroperoxy-(5Z,9E)-eicosadienoate + monodehydroascorbate  (cytosol)
   Evidence: PMID 2123555

39. MAR01366
   11,15-cyclo-12,14-cycloperoxy-8-hydroperoxy-(5Z,9E)-eicosadienoate + 4 H+ <-> 11,15-cyclo-8,12,14-trihydroxy-(5Z,9E)-eicosadienoic acid + H2O  (cytosol)
   Evidence: PMID 2123555

40. MAR01350, EC 1.14.99.1
   2-arachidonoylglycerol + O2 -> 12-hydroperoxyeicosatetraenoate-glyceryl-ester  (cytosol)
   Genes: PTGS2 or PTGS1
   Evidence: PMID 12244105

41. MAR01370, EC 2.5.1.18
   GSH + prostaglandin A2 <-> S-(PGA2)-glutathione  (cytosol)
   Genes: MGST1 or GSTO2 or GSTP1 or MGST2 or GSTT2 or GSTZ1 or GSTT2B or GSTM1 or GSTM5 or GSTM3 or MGST3 or PTGES or GSTO1 or HPGDS or GSTM4 or GSTA4 or GSTA3 or GSTA5 or GSTK1 or GSTM2 or GSTA1 or GSTA2
   Evidence: PMID 9755286

42. MAR01374
   15-deoxy-delta-12,14-PGJ2 + H2O <-> delta-12-prostaglandin J2  (cytosol)

43. MAR01373
   delta-12-prostaglandin J2 <-> prostaglandin J2  (cytosol)

44. MAR01332
   H2O + prostaglandin J2 -> prostaglandin D2  (cytosol)
   Evidence: PMID 9755286, 10200320, 10200320, 11786541, 8521498, 8521498, 11786541 Closed in the default model.

45. MAR01367, EC 1.1.1.188, 2.5.1.18
   GSH + prostaglandin J2 <-> S-(PGJ2)-glutathione  (cytosol)
   Genes: MGST1 or GSTO2 or GSTP1 or MGST2 or GSTT2 or GSTZ1 or GSTT2B or GSTM1 or GSTM5 or GSTM3 or MGST3 or PTGES or GSTO1 or HPGDS or GSTM4 or GSTA4 or GSTA3 or GSTA5 or AKR1C3 or GSTK1 or GSTM2 or GSTA1 or GSTA2
   Evidence: PMID 9755286, 9755286

46. MAR01379, EC 2.5.1.18
   delta-12-prostaglandin J2 + GSH <-> S-(9-deoxy-delta9,12-PGD2)-glutathione  (cytosol)
   Genes: MGST1 or GSTO2 or GSTP1 or MGST2 or GSTT2 or GSTZ1 or GSTT2B or GSTM1 or GSTM5 or GSTM3 or MGST3 or PTGES or GSTO1 or HPGDS or GSTM4 or GSTA4 or GSTA3 or GSTA5 or GSTK1 or GSTM2 or GSTA1 or GSTA2
   Evidence: PMID 9755286

47. MAR01382, EC 1.1.1.188
   H+ + NADPH + S-(9-deoxy-delta9,12-PGD2)-glutathione <-> NADP+ + S-(11-OH-9-deoxy-delta9,12-PGD2)-glutathione  (cytosol)
   Genes: AKR1C3
   Evidence: PMID 9755286

48. MAR01375
   15-deoxy-prostaglandin J2 + H2O -> prostaglandin J2  (cytosol)
   Evidence: PMID 10200320, 8521498, 11786541 Closed in the default model.

49. MAR01376
   15-deoxy-prostaglandin J2 + H2O -> delta-12-prostaglandin J2  (cytosol)
   Evidence: PMID 11786541, 8521498, 11786541, 8521498 Closed in the default model.

50. MAR01384, EC 2.5.1.18
   9-deoxy-delta12-PGD2 + GSH <-> S-(9-deoxy-delta12-PGD2)-glutathione  (cytosol)
   Genes: MGST1 or GSTO2 or GSTP1 or MGST2 or GSTT2 or GSTZ1 or GSTT2B or GSTM1 or GSTM5 or GSTM3 or MGST3 or PTGES or GSTO1 or HPGDS or GSTM4 or GSTA4 or GSTA3 or GSTA5 or GSTK1 or GSTM2 or GSTA1 or GSTA2
   Evidence: PMID 9755286

51. MAR01387, EC 1.1.1.188
   H+ + NADPH + S-(9-deoxy-delta12-PGD2)-glutathione <-> NADP+ + S-(11-hydroxy-9-deoxy-delta12-PGD2)-glutathione  (cytosol)
   Genes: AKR1C3
   Evidence: PMID 9755286

52. MAR01388, EC 1.13.11.33
   dihomo-gamma-linolenate + O2 -> 15-HpETrE  (cytosol)
   Genes: ALOX15 or ALOX15B

53. MAR01389
   15(S)-HETrE + H2O <-> 15-HpETrE + 2 H+  (cytosol)
   Evidence: PMID 10617998, 1329675

54. MAR01390, EC 1.14.99.1
   dihomo-gamma-linolenate + 2 O2 -> prostaglandin G1  (cytosol)
   Genes: PTGS2 or PTGS1
   Evidence: PMID 9115911, 9732298 Closed in the default model.

55. MAR01391, EC 1.14.99.1
   dihomo-gamma-linolenate + 2 O2 -> prostaglandin G1  (endoplasmic reticulum)
   Genes: PTGS2 or PTGS1
   Evidence: PMID 9115911, 9732298

56. MAR01393, EC 1.14.99.1
   2 H+ + prostaglandin G1 <-> H2O + prostaglandin H1  (endoplasmic reticulum)
   Genes: PTGS2 or PTGS1

57. MAR01395, EC 4.2.1.-
   H2O + prostaglandin A1 -> prostaglandin E1  (cytosol)
   Genes: RPP14 or SCARF2
   Evidence: PMID 234423 Closed in the default model.

58. MAR01394, EC 5.3.99.3
   prostaglandin E1 -> prostaglandin H1  (cytosol)
   Genes: PTGES3 or PTGES2 or PTGES
   Evidence: PMID 9732298, 9115911 Closed in the default model.

59. MAR01398, EC 2.5.1.18
   GSH + prostaglandin A1 <-> S-(PGA1)-glutathione  (cytosol)
   Genes: MGST1 or GSTO2 or GSTP1 or MGST2 or GSTT2 or GSTZ1 or GSTT2B or GSTM1 or GSTM5 or GSTM3 or MGST3 or PTGES or GSTO1 or HPGDS or GSTM4 or GSTA4 or GSTA3 or GSTA5 or GSTK1 or GSTM2 or GSTA1 or GSTA2
   Evidence: PMID 9755286

60. MAR01401, EC 5.3.3.9
   prostaglandin A1 -> prostaglandin C1  (cytosol)
   Evidence: PMID 234423 Closed in the default model.

61. MAR01402, EC 5.3.3.9
   prostaglandin B1 -> prostaglandin C1  (cytosol)
   Evidence: PMID 234423 Closed in the default model.

Genes: PTGS2, PTGS1, PTGIS, PTGES3, PTGES2, PTGES, TBXAS1, RPP14, SCARF2, AKR1C3, DHRS4, CBR1, CBR3, PTGDS, HPGDS, HPGD, FAAH, MGST1, GSTO2, GSTP1, MGST2, GSTT2, GSTZ1, GSTT2B, GSTM1, GSTM5, GSTM3, MGST3, GSTO1, GSTM4, GSTA4, GSTA3, GSTA5, GSTK1, GSTM2, GSTA1, GSTA2, ALOX15, ALOX15B